Pathway: alpha-Linolenic acid metabolism - Microbulbifer sp. GL-2
KEGG pathway micz00592
Organism: Microbulbifer sp. GL-2 (Prokaryotes > Bacteria > other Gammaproteobacteria > Microbulbifer)
Projected from a reference pathway through KEGG orthologs, so not all of it need apply to this organism.
Class: Metabolism > Lipid metabolism

Reactions:
* 3-Oxo-OPC8-CoA => OPC6-CoA. OPC6-CoA + Acetyl-CoA <=> CoA + 3-Oxo-OPC8-CoA (R07891, EC 2.3.1.16). Catalysed by acetyl-CoA acyltransferase: fadA (GL2_29300).
* 3-Oxo-OPC6-CoA => OPC4-CoA. OPC4-CoA + Acetyl-CoA <=> CoA + 3-Oxo-OPC6-CoA (R07895, EC 2.3.1.16). Catalysed by acetyl-CoA acyltransferase: fadA.
* 3-Oxo-OPC4-CoA => (+)-7-Isojasmonic acid CoA. (+)-7-Isojasmonic acid CoA + Acetyl-CoA <=> CoA + 3-Oxo-OPC4-CoA (R07899, EC 2.3.1.16). Catalysed by acetyl-CoA acyltransferase: fadA.
* Phosphatidylcholine => (9Z,12Z,15Z)-Octadecatrienoic acid. Phosphatidylcholine + H2O <=> 1-Acyl-sn-glycero-3-phosphocholine + (9Z,12Z,15Z)-Octadecatrienoic acid (R07859, EC 3.1.1.4). Catalysed by phospholipase A1/A2: GL2_22520.
* Phosphatidylcholine => (9Z,12Z,15Z)-Octadecatrienoic acid. Phosphatidylcholine + H2O <=> 2-Acyl-sn-glycero-3-phosphocholine + (9Z,12Z,15Z)-Octadecatrienoic acid (R07860, EC 3.1.1.32). Catalysed by phospholipase A1/A2: GL2_22520.
